Bile acid metabolism in Escherichia coli UMNF18
Subsystem of AGORA2 Escherichia coli UMNF18, a genome-scale metabolic model of Escherichia coli UMNF18, version 2.01. It holds 3 reactions.

1. 7-alpha-hydroxysteroid dehydrogenase
   Cholate + NAD+ <=> 3alpha,12alpha-Dihydroxy-7-oxo-5beta-cholanate + H+ + NADH  (cytosol)

2. 7-alpha hydroxysteroid dehydrogenase, NAD+ dependent, cholate specific, periplasmatic
   Cholate [periplasm] + NAD+ [cytosol] <=> 3alpha,12alpha-Dihydroxy-7-oxo-5beta-cholanate [periplasm] + H+ [cytosol] + NADH [cytosol]

3. 7-alpha hydroxysteroid dehydrogenase, NAD+ dependent, chenodeoxycholate specific, periplasmatic
   chenodeoxycholate [periplasm] + NAD+ [cytosol] <=> 7-Dehydrochenodeoxycholate [periplasm] + H+ [cytosol] + NADH [cytosol]